Path2Models BMID000000142558: Primary bile acid biosynthesis
Organism: Bacillus amyloliquefaciens IT-45
2 reactions and 1 gene.
The model assigns no subsystems; reactions are grouped by the KEGG pathway of their KEGG reaction, so a group may be only a fragment of its pathway. Arrows are two-way because the pipeline did not curate directions.

1. Glycocholate amidohydrolase (MNXR5927_i), EC 3.5.1.24
   glycocholate + H2O ⇌ glycine + cholate  (intracellular)
   Genes: KSO_001120

2. Taurocholate amidohydrolase (MNXR35763_i), EC 3.5.1.24
   H2O + Taurocholate ⇌ taurine + cholate  (intracellular)
   Genes: KSO_001120